ecModel_batch (SysBioChalmers/EnzymeConstrained_humanModels): Omega-3 fatty acid metabolism
Organism: Homo sapiens
82 reactions and 49 genes.
The model file names no subsystems; reactions are grouped by the subsystem or pathway that their identifiers have in BiGG, VMH, KEGG or MetaCyc, so a group may be only a fragment of its pathway.

- H+ + linolenoyl-CoA + NADPH + O2 -> pmet_HMR_2472 in the cytosol. (arm), encoded by FADS2 or FADS1 or FADS3.
- (6Z,9Z,12Z,15Z)-octadecatetraenoyl-CoA + malonyl-CoA -> pmet_HMR_2475 in the cytosol. (arm), encoded by ELOVL5 or ELOVL1 or ELOVL4 or ELOVL3 or ELOVL7 or ELOVL6 or ELOVL2.
- 3-keto-eicosa-8,11,14,17-all-cis-tetraenoyl-CoA [cytosol] + H+ [cytosol] + NADPH [cytosol] + 4.78927e-05 prot_Q53GQ0 [extracellular] -> 3(S)-hydroxy-all-cis-8,11,14,17-eicosatetraenoyl-CoA [cytosol] + NADP+ [cytosol]. (No1), encoded by HSD17B12.
- 3(S)-hydroxy-all-cis-8,11,14,17-eicosatetraenoyl-CoA -> pmet_HMR_2480 in the cytosol. (arm), encoded by HACD3 or HIGD2A or HACD1 or HACD4 or HACD2.
- eicosa-(2E,8Z,11Z,14Z,17Z)-pentaenoyl-CoA + H+ + NADPH -> pmet_HMR_2482 in the cytosol. (arm), encoded by TECR or TECRL.
- (8Z,11Z,14Z,17Z)-eicosatetraenoyl-CoA + H+ + NADPH + O2 -> pmet_HMR_2484 in the cytosol. (arm), encoded by FADS2 or FADS1 or FADS3.
- (5Z,8Z,11Z,14Z,17Z)-eicosapentaenoyl-CoA + malonyl-CoA -> pmet_HMR_2486 in the cytosol. (arm), encoded by ELOVL5 or ELOVL1 or ELOVL4 or ELOVL3 or ELOVL7 or ELOVL6 or ELOVL2.
- 3-oxo-docosa-7,10,13,16,19-all-cis-pentaenoyl-CoA [cytosol] + H+ [cytosol] + NADPH [cytosol] + 4.78927e-05 prot_Q53GQ0 [extracellular] -> 3(S)-hydroxy-docosa-7,10,13,16,19-all-cis-pentaenoyl-CoA [cytosol] + NADP+ [cytosol]. (No1), encoded by HSD17B12.
- 3(S)-hydroxy-docosa-7,10,13,16,19-all-cis-pentaenoyl-CoA -> pmet_HMR_2491 in the cytosol. (arm), encoded by HACD3 or HIGD2A or HACD1 or HACD4 or HACD2.
- 2-trans-7,10,13,16,19-all-cis-docosahexaenoyl-CoA + H+ + NADPH -> pmet_HMR_2493 in the cytosol. (arm), encoded by TECR or TECRL.
- (7Z,10Z,13Z,16Z,19Z)-docosapentaenoyl-CoA + malonyl-CoA -> pmet_HMR_2497 in the cytosol. (arm), encoded by ELOVL5 or ELOVL1 or ELOVL4 or ELOVL3 or ELOVL7 or ELOVL6 or ELOVL2.
- 3-oxo-tetracosa-9,12,15,18,21-all-cis-pentaenoyl-CoA [cytosol] + H+ [cytosol] + NADPH [cytosol] + 4.78927e-05 prot_Q53GQ0 [extracellular] -> 3(S)-hydroxy-tetracosa-9,12,15,18,21-all-cis-pentaenoyl-CoA [cytosol] + NADP+ [cytosol]. (No1), encoded by HSD17B12.
- 3(S)-hydroxy-tetracosa-9,12,15,18,21-all-cis-pentaenoyl-CoA -> pmet_HMR_2501 in the cytosol. (arm), encoded by HACD3 or HIGD2A or HACD1 or HACD4 or HACD2.
- 2-trans-9,12,15,18,21-all-cis-tetracosahexaenoyl-CoA + H+ + NADPH -> pmet_HMR_2503 in the cytosol. (arm), encoded by TECR or TECRL.
- (9Z,12Z,15Z,18Z,21Z)-tetracosapentaenoyl-CoA + H+ + NADH + O2 -> pmet_HMR_2505 in the cytosol. (arm), encoded by FADS2 or FADS1 or FADS3.
- (6Z,9Z,12Z,15Z,18Z,21Z)-tetracosahexaenoyl-CoA + O2 -> pmet_HMR_2510 in the peroxisome. (arm), encoded by ACOX3 or ACOX1.
- delta2-THA-CoA [peroxisome] + H2O [peroxisome] + 1.52877e-07 prot_Q08426 [extracellular] -> 3-hydroxy-THA-CoA [peroxisome]. (No1), encoded by EHHADH.
- 3-hydroxy-THA-CoA + NAD+ -> pmet_HMR_2512 in the peroxisome. (arm), encoded by EHHADH or HSD17B4.
- 3-keto-THA-CoA + CoA -> pmet_HMR_2513 in the peroxisome. (arm), encoded by ACAA1 or MYO5B.
- (8Z,11Z,14Z,17Z)-eicosatetraenoyl-CoA + malonyl-CoA -> pmet_HMR_2515 in the cytosol. (arm), encoded by ELOVL5 or ELOVL1 or ELOVL4 or ELOVL3 or ELOVL7 or ELOVL6 or ELOVL2.
- 3-oxo-docosa-10,13,16,19-all-cis-tetraenoyl-CoA [cytosol] + H+ [cytosol] + NADPH [cytosol] + 4.78927e-05 prot_Q53GQ0 [extracellular] -> 3(S)-hydroxy-docosa-10,13,16,19-all-cis-tetraenoyl-CoA [cytosol] + NADP+ [cytosol]. (No1), encoded by HSD17B12.
- 3(S)-hydroxy-docosa-10,13,16,19-all-cis-tetraenoyl-CoA -> pmet_HMR_2518 in the cytosol. (arm), encoded by HACD3 or HIGD2A or HACD1 or HACD4 or HACD2.
- H+ + NADPH + trans,cis,cis,cis,cis-2,10,13,16,19-docosapentaenoyl-CoA -> pmet_HMR_2520 in the cytosol. (arm), encoded by TECR or TECRL.
- 10,13,16,19-docosatetraenoyl-CoA + malonyl-CoA -> pmet_HMR_2522 in the cytosol. (arm), encoded by ELOVL5 or ELOVL1 or ELOVL4 or ELOVL3 or ELOVL7 or ELOVL6 or ELOVL2.
- 3-oxo-tetracosa-12,15,18,21-all-cis-tetraenoyl-CoA [cytosol] + H+ [cytosol] + NADPH [cytosol] + 4.78927e-05 prot_Q53GQ0 [extracellular] -> 3(S)-hydroxy-tetracosa-12,15,18,21-all-cis-tetraenoyl-CoA [cytosol] + NADP+ [cytosol]. (No1), encoded by HSD17B12.
- 3(S)-hydroxy-tetracosa-12,15,18,21-all-cis-tetraenoyl-CoA -> pmet_HMR_2526 in the cytosol. (arm), encoded by HACD3 or HIGD2A or HACD1 or HACD4 or HACD2.
- H+ + NADPH + trans,cis,cis,cis,cis-2,12,15,18,21-tetracosapentaenoyl-CoA -> pmet_HMR_2528 in the cytosol. (arm), encoded by TECR or TECRL.
- linolenoyl-CoA + malonyl-CoA -> pmet_HMR_2530 in the cytosol. (arm), encoded by ELOVL5 or ELOVL1 or ELOVL4 or ELOVL3 or ELOVL7 or ELOVL6 or ELOVL2.
- 3-oxoeicosa-cis,cis,cis-11,14,17-trienoyl-CoA [cytosol] + H+ [cytosol] + NADPH [cytosol] + 4.78927e-05 prot_Q53GQ0 [extracellular] -> (3S)-hydroxy-eicosa-cis,cis,cis-11,14,17-trienoyl-CoA [cytosol] + NADP+ [cytosol]. (No1), encoded by HSD17B12.
- (3S)-hydroxy-eicosa-cis,cis,cis-11,14,17-trienoyl-CoA -> pmet_HMR_2535 in the cytosol. (arm), encoded by HACD3 or HIGD2A or HACD1 or HACD4 or HACD2.
- H+ + NADPH + trans,cis,cis,cis-2,11,14,17-eicosatetraenoyl-CoA -> pmet_HMR_2537 in the cytosol. (arm), encoded by TECR or TECRL.
- (11Z,14Z,17Z)-eicosatrienoyl-CoA + malonyl-CoA -> pmet_HMR_2540 in the cytosol. (arm), encoded by ELOVL5 or ELOVL1 or ELOVL4 or ELOVL3 or ELOVL7 or ELOVL6 or ELOVL2.
- 3-oxo-docosa-13,16,19-all-cis-trienoyl-CoA [cytosol] + H+ [cytosol] + NADPH [cytosol] + 4.78927e-05 prot_Q53GQ0 [extracellular] -> 3(S)-hydroxy-docosa-13,16,19-all-cis-trienoyl-CoA [cytosol] + NADP+ [cytosol]. (No1), encoded by HSD17B12.
- 3(S)-hydroxy-docosa-13,16,19-all-cis-trienoyl-CoA -> pmet_HMR_2542 in the cytosol. (arm), encoded by HACD3 or HIGD2A or HACD1 or HACD4 or HACD2.
- H+ + NADPH + trans,cis,cis,cis-2,13,16,19-docosatetraenoyl-CoA -> pmet_HMR_2543 in the cytosol. (arm), encoded by TECR or TECRL.
- EPA [cytosol] + O2 [cytosol] + 0.0347222 prot_P09917 [extracellular] -> 5(S)-HpEPE [cytosol]. (No1), encoded by ALOX5.
- 5(S)-HpEPE -> H2O + leukotriene A5 in the cytosol. HMR_2549, encoded by DHRS4 or CBR1 or CBR3.
- H2O + leukotriene A5 -> 5(S)-HpEPE in the cytosol. (reversible), encoded by DHRS4 or CBR1 or CBR3.
- H2O [cytosol] + leukotriene A5 [cytosol] + 0.000133547 prot_P09960 [extracellular] -> leukotriene B5 [cytosol]. (No1), encoded by LTA4H.
- leukotriene B5 + NADPH + O2 -> pmet_HMR_2553 in the cytosol. (arm), encoded by CYP4F11 or CYP4F22 or CYP4F2 or CYP4F8 or CYP4F3.
- leukotriene B5 [cytosol] + 0.000133547 prot_P09960 [extracellular] -> H2O [cytosol] + leukotriene A5 [cytosol]. (reversible) (No1), encoded by LTA4H.
- GSH [cytosol] + leukotriene A5 [cytosol] + 1.06838e-05 prot_Q16873 [extracellular] -> leukotriene C5 [cytosol]. (No1), encoded by LTC4S.
- H2O + leukotriene C5 -> pmet_HMR_2556 in the cytosol. (arm), encoded by GGT5 or GGT1 or GGTLC2 or GGT7 or ENSG00000133475 or GGT6.
- leukotriene C5 [cytosol] + 1.06838e-05 prot_Q16873 [extracellular] -> GSH [cytosol] + leukotriene A5 [cytosol]. (reversible) (No1), encoded by LTC4S.
- 5(S)-HEPE + NADP+ -> pmet_HMR_2546 in the cytosol. (arm), encoded by DHRS4 or CBR1 or CBR3.
- 5(S)-HEPE + NADP+ -> pmet_HMR_2548 in the peroxisome. (arm), encoded by DHRS4 or CBR1 or CBR3.
- leukotriene B5 + NADPH + O2 -> pmet_HMR_2555 in the endoplasmic reticulum. (arm), encoded by CYP4F11 or CYP4F22 or CYP4F2 or CYP4F8 or CYP4F3.
- EPA + O2 -> pmet_HMR_2557 in the cytosol. (arm), encoded by PTGS2 or PTGS1.
- EPA [nucleus] + O2 [nucleus] + 0.0347222 prot_P09917 [extracellular] -> 5(S)-HpEPE [nucleus]. (No1), encoded by ALOX5.
- EPA + O2 -> pmet_HMR_2566 in the nucleus. (arm), encoded by PTGS2 or PTGS1.
- EPA + O2 -> pmet_HMR_2570 in the endoplasmic reticulum. (arm), encoded by PTGS2 or PTGS1.
- EPA + O2 -> pmet_HMR_2576 in the peroxisome. (arm), encoded by PTGS2 or PTGS1.
- EPA + H+ + NADPH + O2 -> pmet_HMR_2581 in the cytosol. (arm), encoded by PTGS2 or PTGS1 or TBCB.
- EPA + H+ + NADPH + O2 -> pmet_HMR_2582 in the nucleus. (arm), encoded by PTGS2 or PTGS1 or TBCB.
- PGH3 -> pmet_HMR_2583 in the cytosol. (arm), encoded by PTGES3 or PTGES2 or PTGES.
- PGH3 -> pmet_HMR_2584 in the nucleus. (arm), encoded by PTGES3 or PTGES2 or PTGES.
- (18R)-HEPE [cytosol] + O2 [cytosol] + 0.0347222 prot_P09917 [extracellular] -> 5,6-epoxy,(18R)-HEPE [cytosol] + H2O [cytosol]. (No1), encoded by ALOX5.
- 5,6-epoxy,(18R)-HEPE [cytosol] + H2O [cytosol] + 0.0347222 prot_P09917 [extracellular] -> (18R)-hydroxy-(5Z,8Z,11Z,14Z,16E)-eicosapentaenoic acid [cytosol] + O2 [cytosol]. (reversible) (No1), encoded by ALOX5.
- (18R)-hydroxy-(5Z,8Z,11Z,14Z,16E)-eicosapentaenoic acid [cytosol] + O2 [cytosol] + 0.0347222 prot_P09917 [extracellular] -> 5,6-epoxy,(18R)-HEPE [cytosol] + H2O [cytosol]. (No1), encoded by ALOX5.
- 5-oxo-EPE + H+ + NADPH -> pmet_HMR_2546_REV in the cytosol. (reversible) (arm), encoded by DHRS4 or CBR1 or CBR3.
- 5-oxo-EPE + H+ + NADPH -> pmet_HMR_2548_REV in the peroxisome. (reversible) (arm), encoded by DHRS4 or CBR1 or CBR3.
- glutamate + leukotriene D5 -> pmet_HMR_2556_REV in the cytosol. (reversible) (arm), encoded by GGT5 or GGT1 or GGTLC2 or GGT7 or ENSG00000133475 or GGT6.
- prostaglandin E3 -> pmet_HMR_2583_REV in the cytosol. (reversible) (arm), encoded by PTGES3 or PTGES2 or PTGES.
- prostaglandin E3 -> pmet_HMR_2584_REV in the nucleus. (reversible) (arm), encoded by PTGES3 or PTGES2 or PTGES.
- 15(R)-HEPE + H2O -> 15(R)-HpEPE + 2 H+ in the cytosol. HMR 2560, encoded by PTGS2 or PTGS1.
- 15(R)-HpEPE + 2 H+ -> 15(R)-HEPE + H2O in the cytosol. (reversible), encoded by GGT5 or GGT1 or GGTLC2 or GGT7 or ENSG00000133475 or GGT6.
- 15(R)-HEPE [cytosol] + O2 [cytosol] + 0.0347222 prot_P09917 [extracellular] -> 5(S),6(S)-epoxy-15(R)-HEPE [cytosol] + H2O [cytosol]. (No1), encoded by ALOX5.
- 5(S),6(S)-epoxy-15(R)-HEPE + H2O -> pmet_HMR_2562 in the cytosol. (arm), encoded by EPHX2 or EPHX1.
- 5(S),6(S)-epoxy-15(R)-HEPE + H2O -> pmet_HMR_2563 in the cytosol. (arm), encoded by EPHX2 or EPHX1.
- 15(R)-HEPE + H2O -> 15(R)-HpEPE + 2 H+ in the nucleus. HMR_2567, encoded by PTGS2 or PTGS1.
- 15(R)-HpEPE + 2 H+ -> 15(R)-HEPE + H2O in the nucleus. (reversible), no gene assigned.
- 15(R)-HEPE [nucleus] + O2 [nucleus] + 0.0347222 prot_P09917 [extracellular] -> 5(S),6(S)-epoxy-15(R)-HEPE [nucleus] + H2O [nucleus]. (No1), encoded by ALOX5.
- 15(R)-HEPE + H2O -> 15(R)-HpEPE + 2 H+ in the endoplasmic reticulum. HMR 2571, encoded by PTGS2 or PTGS1.
- 15(R)-HpEPE + 2 H+ -> 15(R)-HEPE + H2O in the endoplasmic reticulum. (reversible), no gene assigned.
- 15(R)-HEPE [endoplasmic reticulum] + O2 [endoplasmic reticulum] + 0.0347222 prot_P09917 [extracellular] -> 5(S),6(S)-epoxy-15(R)-HEPE [endoplasmic reticulum] + H2O [endoplasmic reticulum]. (No1), encoded by ALOX5.
- 5(S),6(S)-epoxy-15(R)-HEPE + H2O -> pmet_HMR_2573 in the endoplasmic reticulum. (arm), encoded by EPHX2 or EPHX1.
- 5(S),6(S)-epoxy-15(R)-HEPE + H2O -> pmet_HMR_2574 in the endoplasmic reticulum. (arm), encoded by EPHX2 or EPHX1.
- 15(R)-HEPE + H2O -> 15(R)-HpEPE + 2 H+ in the peroxisome. HMR_2577, encoded by PTGS2 or PTGS1.
- 15(R)-HpEPE + 2 H+ -> 15(R)-HEPE + H2O in the peroxisome. (reversible), no gene assigned.
- 15(R)-HEPE [peroxisome] + O2 [peroxisome] + 0.0347222 prot_P09917 [extracellular] -> 5(S),6(S)-epoxy-15(R)-HEPE [peroxisome] + H2O [peroxisome]. (No1), encoded by ALOX5.
- 5(S),6(S)-epoxy-15(R)-HEPE + H2O -> pmet_HMR_2579 in the peroxisome. (arm), encoded by EPHX2 or EPHX1.
- 5(S),6(S)-epoxy-15(R)-HEPE + H2O -> pmet_HMR_2580 in the peroxisome. (arm), encoded by EPHX2 or EPHX1.

Genes: DHRS4, CBR1, CBR3, PTGS2, PTGS1, GGT5, GGT1, GGTLC2, GGT7, ENSG00000133475, GGT6, FADS2, FADS1, FADS3, ELOVL5, ELOVL1, ELOVL4, ELOVL3, ELOVL7, ELOVL6, ELOVL2, HSD17B12, HACD3, HIGD2A, HACD1, HACD4, HACD2, TECR, TECRL, ACOX3, ACOX1, EHHADH, HSD17B4, ACAA1, MYO5B, ALOX5, LTA4H, LTC4S, CYP4F11, CYP4F22, CYP4F2, CYP4F8, CYP4F3, EPHX2, EPHX1, TBCB, PTGES3, PTGES2, PTGES